A KEGG organism pathway
Organism: Geobacter sulfurreducens KN400 (Prokaryotes > Bacteria > Thermodesulfobacteriota > Geobacter)
Projected from a reference pathway through KEGG orthologs, so not all of it need apply to this organism.

[Reaction sequence 1]
Step 1: UDP-glucose => UDP-glucuronate. UDP-glucose + H2O + 2 NAD+ <=> UDP-glucuronate + 2 NADH + 2 H+ (R00286, EC 1.1.1.22). Catalysed by UDPglucose 6-dehydrogenase: ugd (KN400_1839).
Step 2: UDP-glucuronate <=> UDP-D-galacturonate (R01385, EC 5.1.3.6). Catalysed by UDP-glucuronate 4-epimerase: uge (KN400_2187).

This pathway is Ascorbate and aldarate metabolism - Geobacter sulfurreducens KN400.
KEGG pathway gsk00053
Class: Metabolism > Carbohydrate metabolism

[Modules complete in this genome]
- UDP-GlcA/GalA biosynthesis, UDP-Glc => UDP-GlcA => UDP-GalA (M00999)
